Vitamin B6 metabolism in Lactobacillus casei W56
Subsystem of Path2Models BMID000000142180, a genome-scale metabolic model of Lactobacillus casei W56. It holds 7 reactions and 2 genes.
The model assigns no subsystems; reactions are grouped by the KEGG pathway of their KEGG reaction, so a group may be only a fragment of its pathway. Arrows are two-way because the pipeline did not curate directions.

reaction | equation | compartment | EC | gene rule | PMID
ATP:pyridoxal 5'-phosphotransferase | H(+) + pyridoxamine 5'-phosphate(1-) + ADP <-> ATP + pyridoxaminium(1+) | intracellular | 2.7.1.35 | BN194_06870 | -
pyridoxamine-5'-phosphate phosphohydrolase | H2O + pyridoxamine 5'-phosphate(1-) <-> pyridoxaminium(1+) + phosphate | intracellular | 3.1.3.74 | BN194_06870 | -
ATP:pyridoxine 5'-phosphotransferase | H(+) + pyridoxine 5'-phosphate(2-) + ADP <-> ATP + pyridoxine | intracellular | 2.7.1.-, 2.7.1.35 | BN194_06870 | -
pyridoxine-5'-phosphate phosphohydrolase | H2O + pyridoxine 5'-phosphate(2-) <-> pyridoxine + phosphate | intracellular | 3.1.3.74 | BN194_06870 | -
O-Phospho-4-hydroxy-L-threonine phospho-lyase (adding water) | H2O + 4-(phosphonooxy)-L-threonine <-> 4-hydroxy-L-threonine + phosphate | intracellular | 4.2.3.1 | BN194_22890 | -
ATP:pyridoxal 5'-phosphotransferase | H(+) + pyridoxal 5'-phosphate + ADP <-> ATP + pyridoxal | intracellular | 2.7.1.35 | BN194_06870 | -
pyridoxal-5'-phosphate phosphohydrolase | pyridoxal + phosphate <-> pyridoxal 5'-phosphate + H2O | intracellular | 3.1.3.74 | BN194_06870 | -